SRR9222313.asm1 (Gibbons-Lab/2021_microbiome_course_data): Transport of unknown mechanism
Organism: an organism or community that the file does not name
5 reactions.
The model file names no subsystems; reactions are grouped by the subsystem or pathway that their identifiers have in BiGG, VMH, KEGG or MetaCyc, so a group may be only a fragment of its pathway.

reaction | equation | compartment | EC | gene rule | PMID
4 Aminobenzoate mitochondrial transport via diffusion | 4-Aminobenzoate [cytosol] <-> 4-Aminobenzoate [extracellular space] | several | - | - | -
Release of biotin across the basolatral membrane | Biotin [cytosol] <-> Biotin [extracellular space] | several | - | - | -
DH23t | 2,3-Dihydroxybenzoate [cytosol] + H+ [cytosol] -> 2,3-dihydroxybenzoate [extracellular space] | several | - | - | -
IBTOLt | Isobutanol [cytosol] -> Isobutanol [extracellular space] | several | - | - | -
Thiamine transprot (passive - red blood cell) | Thiamin [extracellular space] <-> Thiamin [cytosol] | several | - | - | -